De Novo Triacylglycerol Biosynthesis TG(19:0/i-21:0/16:0) (SMP0105321, PW106362)

Organism: Rattus norvegicus
Category: Metabolic

Reactions
1. NADH + Dihydroxyacetone phosphate + Hydrogen Ion => NAD + Glycerol 3-phosphate; catalysed by Glycerol-3-phosphate dehydrogenase [NAD(+)], cytoplasmic (Gpd1l)
2. Nonadecanoyl-CoA + Glycerol 3-phosphate => Coenzyme A + LPA(19:0/0:0); catalysed by Glycerol-3-phosphate acyltransferase 2, mitochondrial (Gpat2)
3. Transport: LPA(19:0/0:0) [Mitochondrial Outer Membrane] => LPA(19:0/0:0) [Endoplasmic Reticulum Membrane]
4. Isoheneicosanoyl-CoA + LPA(19:0/0:0) => Coenzyme A + PA(19:0/i-21:0); catalysed by 1-acylglycerol-3-phosphate O-acyltransferase 1
5. Water + PA(19:0/i-21:0) => DG(19:0/i-21:0/0:0) + Phosphate; catalysed by Lipin 2
6. DG(19:0/i-21:0/0:0) + Palmityl-CoA => Coenzyme A + TG(19:0/i-21:0/16:0); catalysed by Diacylglycerol O-acyltransferase (Dgat1)

Linked pathways
Glycolysis via Dihydroxyacetone phosphate

Proteins
Glycerol-3-phosphate dehydrogenase [NAD(+)] (Gpd1l, D3ZAP9); Glycerol-3-phosphate acyltransferase 2, mitochondrial (Gpat2, D3ZI76); 1-acylglycerol-3-phosphate O-acyltransferase 1; Lipin 2; Diacylglycerol O-acyltransferase 1 (Dgat1, Q9ERM3)

Metabolites
Coenzyme A; DG(19:0/i-21:0/0:0); Dihydroxyacetone phosphate; Glycerol 3-phosphate; Hydrogen Ion; Isoheneicosanoyl-CoA; LPA(19:0/0:0); NAD; NADH; Nonadecanoyl-CoA; PA(19:0/i-21:0); Palmityl-CoA; Phosphate; TG(19:0/i-21:0/16:0); Water

Description
A triglyceride (TG, triacylglycerol, TAG, or triacylglyceride) is an ester derived from glycerol and three fatty acids. Triglycerides are the main constituents of body fat in humans and other animals, as well as vegetable fat. They are also present in the blood to enable the bidirectional transference of adipose fat and blood glucose from the liver, and are a major component of human skin oils (Wikipedia). De novo biosynthesis of triglycerides is also known as the phosphatidic acid pathway, and it is mainly associated with the liver and adipose tissue. All membrane-localized enzymes are coloured dark green in the image. First, dihydroxyacetone phosphate (or glycerone phosphate) from glycolysis is used by the cytosolic enzyme glycerol-3-phosphate dehydrogenase [NAD(+)] to synthesize sn-glycerol 3-phosphate. Second, the mitochondrial outer membrane enzyme glycerol-3-phosphate acyltransferase esterifies an acyl-group to the sn-1 position of sn-glycerol 3-phosphate to form 1-acyl-sn-glycerol 3-phosphate (lysophosphatidic acid or LPA). The next three steps are localized to the endoplasmic reticulum membrane. The enzyme 1-acyl-sn-glycerol-3-phosphate acyltransferase converts LPA into phosphatidic acid (1,2-diacyl-sn-glycerol 3-phosphate) by esterifying an acyl-group to the sn-2 position of the glycerol backbone. Next, magnesium-dependent phosphatidate phosphatase catalyzes the conversion of phosphatidic acid into diacylglycerol. Last, the enzyme diacylglycerol O-acyltransferase synthesizes triacylglycerol from diacylglycerol and a fatty acyl-CoA.